# Carbon metabolism - Kluyveromyces marxianus
KEGG pathway kmx01200
Organism: Kluyveromyces marxianus (Eukaryotes > Fungi > Ascomycetes > Saccharomycetes)
Genes are placed on KEGG's reference pathway by orthology. The organism may not use every step.
Class: Pathway map

Carbon metabolism is the most basic aspect of life. This map presents an overall view of central carbon metabolism, where the number of carbons is shown for each compound denoted by a circle, excluding a cofactor (CoA, CoM, THF, or THMPT) that is replaced by an asterisk. The map contains carbon utilization pathways of glycolysis (map00010), pentose phosphate pathway (map00030), and citrate cycle (map00020), and six known carbon fixation pathways (map00710 and map00720) as well as some pathways of methane metabolism (map00680). The six carbon fixation pathways are: (1) reductive pentose phosphate cycle (Calvin cycle) in plants and cyanobacteria that perform oxygenic photosynthesis, (2) reductive citrate cycle in photosynthetic green sulfur bacteria and some chemolithoautotrophs, (3) 3-hydroxypropionate bi-cycle in photosynthetic green nonsulfur bacteria, two variants of 4-hydroxybutyrate pathways in Crenarchaeota called (4) hydroxypropionate-hydroxybutyrate cycle and (5) dicarboxylate-hydroxybutyrate cycle, and (6) reductive acetyl-CoA pathway in methanogenic bacteria.

[Pentose phosphate pathway (Pentose phosphate cycle) (module M00004, complete in this genome)]
Step 1: beta-D-Glucose 6-phosphate => D-Glucono-1,5-lactone 6-phosphate. beta-D-Glucose 6-phosphate + NADP+ <=> D-Glucono-1,5-lactone 6-phosphate + NADPH + H+ (R02736, EC 1.1.1.363, 1.1.1.49). Catalysed by glucose-6-phosphate 1-dehydrogenase: ZWF (KLMA_50631). Alternatively: beta-D-Glucose 6-phosphate + NAD+ <=> D-Glucono-1,5-lactone 6-phosphate + NADH + H+ (R10907, EC 1.1.1.363). Catalysed by glucose-6-phosphate 1-dehydrogenase: ZWF.
Step 2: D-Glucono-1,5-lactone 6-phosphate => 6-Phospho-D-gluconate. D-Glucono-1,5-lactone 6-phosphate + H2O <=> 6-Phospho-D-gluconate (R02035, EC 3.1.1.31). Catalysed by 6-phosphogluconolactonase: SOL3 (KLMA_10331), SOL1 (KLMA_70192).
Step 3: 6-Phospho-D-gluconate => D-Ribulose 5-phosphate. 6-Phospho-D-gluconate + NADP+ <=> D-Ribulose 5-phosphate + CO2 + NADPH + H+ (R01528, EC 1.1.1.44). Catalysed by 6-phosphogluconate dehydrogenase: GND1 (KLMA_10468). Alternatively: 6-Phospho-D-gluconate + NAD+ <=> D-Ribulose 5-phosphate + CO2 + NADH + H+ (R10221, EC 1.1.1.343). Catalysed by 6-phosphogluconate dehydrogenase: GND1.
Step 4: D-Ribulose 5-phosphate <=> D-Xylulose 5-phosphate (R01529, EC 5.1.3.1). Catalysed by ribulose-phosphate 3-epimerase: RPE1 (KLMA_60024).
Step 5: From the product of step 3: D-Ribulose 5-phosphate <=> D-Ribose 5-phosphate. D-Ribose 5-phosphate <=> D-Ribulose 5-phosphate (R01056, EC 5.3.1.6). Catalysed by ribose 5-phosphate isomerase A: RKI1 (KLMA_80221).
Step 6: D-Ribose 5-phosphate + D-Xylulose 5-phosphate <=> Sedoheptulose 7-phosphate + D-Glyceraldehyde 3-phosphate. Sedoheptulose 7-phosphate + D-Glyceraldehyde 3-phosphate <=> D-Ribose 5-phosphate + D-Xylulose 5-phosphate (R01641, EC 2.2.1.1). Catalysed by transketolase: TKL1 (KLMA_80302).
Step 7: Sedoheptulose 7-phosphate + D-Glyceraldehyde 3-phosphate <=> D-Erythrose 4-phosphate + D-Fructose 6-phosphate (R08575, EC 2.2.1.2). Catalysed by transaldolase: TAL1 (KLMA_30634).
Step 8: D-Erythrose 4-phosphate + D-Xylulose 5-phosphate <=> D-Fructose 6-phosphate + D-Glyceraldehyde 3-phosphate. D-Fructose 6-phosphate + D-Glyceraldehyde 3-phosphate <=> D-Erythrose 4-phosphate + D-Xylulose 5-phosphate (R01067, EC 2.2.1.1). Catalysed by transketolase: TKL1.
Step 9: D-Fructose 6-phosphate <=> alpha-D-Glucose 6-phosphate. alpha-D-Glucose 6-phosphate <=> D-Fructose 6-phosphate (R13199, EC 5.3.1.9). Catalysed by glucose-6-phosphate isomerase: RAG2 (KLMA_10763).
Step 10: alpha-D-Glucose 6-phosphate <=> beta-D-Glucose 6-phosphate (R02739, EC 5.3.1.9). Catalysed by glucose-6-phosphate isomerase: RAG2.

[Glycolysis (Embden-Meyerhof pathway), glucose => pyruvate (module M00001, complete in this genome)]
Step 1: alpha-D-Glucose => alpha-D-Glucose 6-phosphate. ATP + alpha-D-Glucose <=> ADP + alpha-D-Glucose 6-phosphate (R01786, EC 2.7.1.1). Catalysed by hexokinase: GLK1 (KLMA_10051), RAG5 (KLMA_60412).
Step 2: alpha-D-Glucose 6-phosphate <=> D-Fructose 6-phosphate. Reaction R13199 (RAG2), as in step 9 of module M00004.
Step 3: D-Fructose 6-phosphate => D-Fructose 1,6-bisphosphate. ATP + D-Fructose 6-phosphate <=> ADP + D-Fructose 1,6-bisphosphate (R00756, EC 2.7.1.11). Catalysed by 6-phosphofructokinase 1: PFK1 (KLMA_10341), PFK2 (KLMA_60461).
Step 4: D-Fructose 1,6-bisphosphate <=> Glycerone phosphate + D-Glyceraldehyde 3-phosphate (R01068, EC 4.1.2.13). Catalysed by fructose-bisphosphate aldolase, class II: FBA1 (KLMA_40388).
Step 5: Glycerone phosphate <=> D-Glyceraldehyde 3-phosphate. D-Glyceraldehyde 3-phosphate <=> Glycerone phosphate (R01015, EC 5.3.1.1). Catalysed by triosephosphate isomerase (TIM): TPI1 (KLMA_40125).
Step 6: D-Glyceraldehyde 3-phosphate <=> 3-Phospho-D-glyceroyl phosphate. D-Glyceraldehyde 3-phosphate + Orthophosphate + NAD+ <=> 3-Phospho-D-glyceroyl phosphate + NADH + H+ (R01061, EC 1.2.1.12). Catalysed by glyceraldehyde 3-phosphate dehydrogenase (phosphorylating): GPD2 (KLMA_20296), GAP1 (KLMA_40218), GAP3 (KLMA_80059).
Step 7: 3-Phospho-D-glyceroyl phosphate <=> 3-Phospho-D-glycerate. ATP + 3-Phospho-D-glycerate <=> ADP + 3-Phospho-D-glyceroyl phosphate (R01512, EC 2.7.2.3). Catalysed by phosphoglycerate kinase: PGK (KLMA_10540).
Step 8: 3-Phospho-D-glycerate <=> 2-Phospho-D-glycerate. 2-Phospho-D-glycerate <=> 3-Phospho-D-glycerate (R01518, EC 5.4.2.11). Catalysed by 2,3-bisphosphoglycerate-dependent phosphoglycerate mutase: GPM3 (KLMA_10182), GPM1 (KLMA_20098).
Step 9: 2-Phospho-D-glycerate <=> Phosphoenolpyruvate. 2-Phospho-D-glycerate <=> Phosphoenolpyruvate + H2O (R00658, EC 4.2.1.11). Catalysed by enolase 1/2/3: ENO (KLMA_10462).
Step 10: Phosphoenolpyruvate => Pyruvate. ATP + Pyruvate <=> ADP + Phosphoenolpyruvate (R00200, EC 2.7.1.40). Catalysed by pyruvate kinase: PYK1 (KLMA_60219).

[Citrate cycle (TCA cycle, Krebs cycle) (module M00009, complete in this genome)]
Step 1: Acetyl-CoA + Oxaloacetate <=> Citrate. Citrate + CoA <=> Acetyl-CoA + H2O + Oxaloacetate (R00351, EC 2.3.3.1). Catalysed by citrate synthase: CIT1 (KLMA_20105), CIT3 (KLMA_70444).
Step 2: Citrate => Isocitrate. Citrate <=> cis-Aconitate + H2O (R01325, EC 4.2.1.3). Catalysed by aconitate hydratase: ACO2b (KLMA_30312). Then: Isocitrate <=> cis-Aconitate + H2O (R01900, EC 4.2.1.3). Catalysed by aconitate hydratase: ACO2b. Alternatively: Citrate <=> Isocitrate (R01324, EC 4.2.1.3). Catalysed by aconitate hydratase: ACO2b.
Step 3: Isocitrate => 2-Oxoglutarate. Isocitrate + NADP+ <=> Oxalosuccinate + NADPH + H+ (R01899, EC 1.1.1.42). Catalysed by isocitrate dehydrogenase: IDP2 (KLMA_30149), IDP1 (KLMA_40470). Then: Oxalosuccinate <=> 2-Oxoglutarate + CO2 (R00268, EC 1.1.1.42). Catalysed by isocitrate dehydrogenase: IDP2, IDP1. Alternatively: Isocitrate + NADP+ <=> 2-Oxoglutarate + CO2 + NADPH + H+ (R00267, EC 1.1.1.42). Catalysed by isocitrate dehydrogenase: IDP2, IDP1. Alternatively: Isocitrate + NAD+ <=> 2-Oxoglutarate + CO2 + NADH + H+ (R00709, EC 1.1.1.41). Catalysed by isocitrate dehydrogenase (NAD+): IDH2 (KLMA_20575), IDH1 (KLMA_80139).
Step 4: 2-Oxoglutarate + Enzyme N6-(lipoyl)lysine => [Dihydrolipoyllysine-residue succinyltransferase] S-succinyldihydrolipoyllysine. 2-Oxoglutarate + Thiamin diphosphate <=> 3-Carboxy-1-hydroxypropyl-ThPP + CO2 (R00621, EC 1.2.4.2). Catalysed by 2-oxoglutarate dehydrogenase E1 component: KGD1 (KLMA_60541). Then: 3-Carboxy-1-hydroxypropyl-ThPP + Enzyme N6-(lipoyl)lysine <=> [Dihydrolipoyllysine-residue succinyltransferase] S-succinyldihydrolipoyllysine + Thiamin diphosphate (R03316, EC 1.2.4.2). Catalysed by 2-oxoglutarate dehydrogenase E1 component: KGD1. Alternatively: 2-Oxoglutarate + Enzyme N6-(lipoyl)lysine <=> [Dihydrolipoyllysine-residue succinyltransferase] S-succinyldihydrolipoyllysine + CO2 (R01700, EC 1.2.4.2). Catalysed by 2-oxoglutarate dehydrogenase E1 component: KGD1.
Step 5: [Dihydrolipoyllysine-residue succinyltransferase] S-succinyldihydrolipoyllysine => Succinyl-CoA + Enzyme N6-(dihydrolipoyl)lysine. Succinyl-CoA + Enzyme N6-(dihydrolipoyl)lysine <=> CoA + [Dihydrolipoyllysine-residue succinyltransferase] S-succinyldihydrolipoyllysine (R02570, EC 2.3.1.61). Catalysed by 2-oxoglutarate dehydrogenase E2 component (dihydrolipoamide succinyltransferase): KGD2 (KLMA_50493).
Step 6: Enzyme N6-(dihydrolipoyl)lysine => Enzyme N6-(lipoyl)lysine. Enzyme N6-(dihydrolipoyl)lysine + NAD+ <=> Enzyme N6-(lipoyl)lysine + NADH + H+ (R07618, EC 1.8.1.4). Catalysed by dihydrolipoyl dehydrogenase: LPD1 (KLMA_60420).
Step 7: Succinyl-CoA <=> Succinate. GTP + Succinate + CoA <=> GDP + Orthophosphate + Succinyl-CoA (R00432, EC 6.2.1.4). Catalysed by succinyl-CoA synthetase alpha subunit: LSC1 (KLMA_20568); succinyl-CoA synthetase beta subunit: LSC2 (KLMA_10336). Alternatively: ITP + Succinate + CoA <=> IDP + Orthophosphate + Succinyl-CoA (R00727, EC 6.2.1.4). Catalysed by succinyl-CoA synthetase alpha subunit: LSC1; succinyl-CoA synthetase beta subunit: LSC2.
Step 8: Succinate <=> Fumarate. Quinone + Succinate <=> Hydroquinone + Fumarate (R02164, EC 1.3.5.1). Catalysed by succinate dehydrogenase (ubiquinone) flavoprotein subunit: SDH1 (KLMA_20466); succinate dehydrogenase (ubiquinone) iron-sulfur subunit: SDH2 (KLMA_80408); succinate dehydrogenase (ubiquinone) cytochrome b560 subunit: KLMA_30124; succinate dehydrogenase (ubiquinone) membrane anchor subunit: SDH4 (KLMA_50550).
Step 9: Fumarate <=> (S)-Malate. (S)-Malate <=> Fumarate + H2O (R01082, EC 4.2.1.2). Catalysed by fumarate hydratase, class II: FUM1 (KLMA_80028).
Step 10: (S)-Malate <=> Oxaloacetate. (S)-Malate + NAD+ <=> Oxaloacetate + NADH + H+ (R00342, EC 1.1.1.37). Catalysed by malate dehydrogenase: MDH3 (KLMA_40055), MDH2 (KLMA_40391), MDH1 (KLMA_60167).

[Glyoxylate cycle (module M00012, complete in this genome)]
Step 1: Acetyl-CoA + Oxaloacetate <=> Citrate. Reaction R00351 (CIT1, CIT3), as in step 1 of module M00009.
Step 2: Citrate => cis-Aconitate. Reaction R01325 (ACO2b), as in step 2 of module M00009.
Step 3: cis-Aconitate => Isocitrate. Reaction R01900 (ACO2b), as in step 2 of module M00009.
Step 4: Isocitrate => Glyoxylate. Isocitrate <=> Succinate + Glyoxylate (R00479, EC 4.1.3.1). Catalysed by isocitrate/methylisocitrate lyase: ICL1 (KLMA_70179), ICL2 (KLMA_70429).
Step 5: Acetyl-CoA + Glyoxylate <=> (S)-Malate. (S)-Malate + CoA <=> Acetyl-CoA + H2O + Glyoxylate (R00472, EC 2.3.3.9). Catalysed by malate synthase: MLS1 (KLMA_60243).
Step 6: (S)-Malate <=> Oxaloacetate. Reaction R00342 (MDH3, MDH2, MDH1), as in step 10 of module M00009.

[Glycine cleavage system (module M00621, complete in this genome)]
Step 1: Glycine + Lipoylprotein <=> [Protein]-S8-aminomethyldihydrolipoyllysine + CO2 (R03425, EC 1.4.4.2). Catalysed by glycine cleavage system P protein (glycine dehydrogenase): GCV2 (KLMA_50333).
Step 2: [Protein]-S8-aminomethyldihydrolipoyllysine + Tetrahydrofolate <=> Dihydrolipoylprotein + 5,10-Methylenetetrahydrofolate + Ammonia (R04125, EC 2.1.2.10). Catalysed by glycine cleavage system T protein (aminomethyltransferase): GCV1 (KLMA_50231).
Step 3: Dihydrolipoylprotein => Lipoylprotein. Dihydrolipoylprotein + NAD+ <=> Lipoylprotein + NADH + H+ (R03815, EC 1.8.1.4). Catalysed by dihydrolipoyl dehydrogenase: LPD1.
Step 4: From the substrate of step 2: Glycine + Tetrahydrofolate => Ammonia + 5,10-Methylenetetrahydrofolate. Glycine + Tetrahydrofolate + NAD+ <=> 5,10-Methylenetetrahydrofolate + Ammonia + CO2 + NADH + H+ (R01221, EC 1.4.1.27). Catalysed by glycine cleavage system P protein (glycine dehydrogenase): GCV2; dihydrolipoyl dehydrogenase: LPD1; glycine cleavage system T protein (aminomethyltransferase): GCV1; glycine cleavage system H protein: GCV3 (KLMA_30589).

[Serine biosynthesis, glycerate-3P => serine (module M00020, complete in this genome)]
Step 1: 3-Phospho-D-glycerate => 3-Phosphonooxypyruvate. 3-Phospho-D-glycerate + NAD+ <=> 3-Phosphonooxypyruvate + NADH + H+ (R01513, EC 1.1.1.95). Catalysed by D-3-phosphoglycerate dehydrogenase / 2-oxoglutarate reductase: SER3 (KLMA_30477).
Step 2: 3-Phosphonooxypyruvate => O-Phospho-L-serine. O-Phospho-L-serine + 2-Oxoglutarate <=> 3-Phosphonooxypyruvate + L-Glutamate (R04173, EC 2.6.1.52). Catalysed by phosphoserine aminotransferase: SER1 (KLMA_10220).
Step 3: O-Phospho-L-serine => L-Serine. O-Phospho-L-serine + H2O <=> L-Serine + Orthophosphate (R00582, EC 3.1.3.3). Catalysed by phosphoserine phosphatase: SER2 (KLMA_60078).

[Reductive pentose phosphate cycle (Calvin cycle) (module M00165, partly present)]
Step 1: CO2 + D-Ribulose 1,5-bisphosphate => 3-Phospho-D-glycerate. Reaction R00024. No gene is listed for this step.
Step 2: 3-Phospho-D-glycerate <=> 3-Phospho-D-glyceroyl phosphate. Reaction R01512 (PGK), as in step 7 of module M00001.
Step 3: 3-Phospho-D-glyceroyl phosphate <=> D-Glyceraldehyde 3-phosphate. Reaction R01061 (GPD2, GAP1, GAP3), as in step 6 of module M00001.
Step 4: D-Glyceraldehyde 3-phosphate <=> Glycerone phosphate. Reaction R01015 (TPI1), as in step 5 of module M00001.
Step 5: D-Glyceraldehyde 3-phosphate + Glycerone phosphate <=> D-Fructose 1,6-bisphosphate. Reaction R01068 (FBA1), as in step 4 of module M00001.
Step 6: D-Fructose 1,6-bisphosphate => D-Fructose 6-phosphate. D-Fructose 1,6-bisphosphate + H2O <=> D-Fructose 6-phosphate + Orthophosphate (R00762, EC 3.1.3.11). Catalysed by fructose-1,6-bisphosphatase I: FBP1 (KLMA_60452).
Step 7: D-Fructose 6-phosphate + D-Glyceraldehyde 3-phosphate <=> D-Erythrose 4-phosphate + D-Xylulose 5-phosphate. Reaction R01067 (TKL1), as in step 8 of module M00004.
Step 8: D-Erythrose 4-phosphate + Glycerone phosphate => Sedoheptulose 1,7-bisphosphate. Sedoheptulose 1,7-bisphosphate <=> Glycerone phosphate + D-Erythrose 4-phosphate (R01829, EC 4.1.2.13). Catalysed by fructose-bisphosphate aldolase, class II: FBA1.
Step 9: From the product of step 7: D-Erythrose 4-phosphate + D-Fructose 6-phosphate <=> Sedoheptulose 7-phosphate + D-Glyceraldehyde 3-phosphate. Reaction R08575 (TAL1), as in step 7 of module M00004.
Step 10: From the product of step 8: Sedoheptulose 1,7-bisphosphate => Sedoheptulose 7-phosphate. Reaction R01845. No gene is listed for this step.
Step 11: Sedoheptulose 7-phosphate + D-Glyceraldehyde 3-phosphate <=> D-Ribose 5-phosphate + D-Xylulose 5-phosphate. Reaction R01641 (TKL1), as in step 6 of module M00004.
Step 12: D-Ribose 5-phosphate <=> D-Ribulose 5-phosphate. Reaction R01056 (RKI1), as in step 5 of module M00004.
Step 13: From the product of step 11: D-Xylulose 5-phosphate <=> D-Ribulose 5-phosphate. Reaction R01529 (RPE1), as in step 4 of module M00004.
Step 14: D-Ribulose 5-phosphate => D-Ribulose 1,5-bisphosphate. Reaction R01523. No gene is listed for this step.

[Photorespiration (module M00532, partly present)]
Step 1: D-Ribulose 1,5-bisphosphate => 2-Phosphoglycolate + 3-Phospho-D-glycerate. Reaction R03140. No gene is listed for this step.
Step 2: 2-Phosphoglycolate => Glycolate. Reaction R01334. No gene is listed for this step.
Step 3: Glycolate + Oxygen => Glyoxylate + Hydrogen peroxide. Reaction R00475. No gene is listed for this step.
Step 4: Hydrogen peroxide => Oxygen. 2 Hydrogen peroxide <=> Oxygen + 2 H2O (R00009, EC 1.11.1.6). Catalysed by catalase: CTT1 (KLMA_50419), CTA1 (KLMA_60401).
Step 5: From the product of step 3: Glyoxylate + L-Glutamate => 2-Oxoglutarate + Glycine. Glycine + 2-Oxoglutarate <=> Glyoxylate + L-Glutamate (R00372, EC 2.6.1.44). Catalysed by alanine-glyoxylate transaminase / serine-glyoxylate transaminase / serine-pyruvate transaminase: AGX1 (KLMA_20304).
  Alternative to step 5: Glyoxylate => Glycine. L-Alanine + Glyoxylate <=> Pyruvate + Glycine (R00369, EC 2.6.1.44). Catalysed by alanine-glyoxylate transaminase / serine-glyoxylate transaminase / serine-pyruvate transaminase: AGX1.
Step 6: Glycine => L-Serine. 5,10-Methylenetetrahydrofolate + Glycine + H2O <=> Tetrahydrofolate + L-Serine (R00945, EC 2.1.2.1). Catalysed by glycine hydroxymethyltransferase: SHM2 (KLMA_20305), SHM1 (KLMA_50050).
Step 7: L-Serine + Glyoxylate <=> Hydroxypyruvate + Glycine (R00588, EC 2.6.1.45). Catalysed by alanine-glyoxylate transaminase / serine-glyoxylate transaminase / serine-pyruvate transaminase: AGX1.
Step 8: Hydroxypyruvate => D-Glycerate. Reaction R01388 or R01392. No gene is listed for this step.
Step 9: D-Glycerate => 3-Phospho-D-glycerate. ATP + D-Glycerate <=> ADP + 3-Phospho-D-glycerate (R01514, EC 2.7.1.31). Catalysed by D-glycerate 3-kinase: TDA10 (KLMA_60085).
Step 10: From the product of step 7: Glycine => Ammonia. Reaction R01221 (GCV2, LPD1, GCV1, GCV3), as in step 4 of module M00621.

[C4-dicarboxylic acid cycle, NAD - malic enzyme type (module M00171, partly present)]
Step 1: Phosphoenolpyruvate => Oxaloacetate. Reaction R00345. No gene is listed for this step.
Step 2: Oxaloacetate <=> L-Aspartate. L-Aspartate + 2-Oxoglutarate <=> Oxaloacetate + L-Glutamate (R00355, EC 2.6.1.1). Catalysed by aspartate aminotransferase, cytoplasmic: AAT2 (KLMA_40083); aspartate aminotransferase, mitochondrial: AAT1 (KLMA_20153).
Step 3: L-Aspartate <=> Oxaloacetate. Reaction R00355 (AAT2, AAT1), as in step 2 of module M00171.
Step 4: Oxaloacetate <=> (S)-Malate. Reaction R00342 (MDH3, MDH2, MDH1), as in step 10 of module M00009.
Step 5: (S)-Malate <=> Pyruvate. (S)-Malate + NAD+ <=> Pyruvate + CO2 + NADH + H+ (R00214, EC 1.1.1.38). Catalysed by malate dehydrogenase (oxaloacetate-decarboxylating): MAE1 (KLMA_60335).
Step 6: Pyruvate <=> L-Alanine. L-Alanine + 2-Oxoglutarate <=> Pyruvate + L-Glutamate (R00258, EC 2.6.1.2). Catalysed by alanine transaminase: ALT1 (KLMA_40139).
Step 7: L-Alanine <=> Pyruvate. Reaction R00258 (ALT1), as in step 6 of module M00171.
Step 8: Pyruvate => Phosphoenolpyruvate. Reaction R00206. No gene is listed for this step.

[Malonate semialdehyde pathway, propanoyl-CoA => acetyl-CoA (module M00013, partly present)]
Step 1: Propanoyl-CoA => Propenoyl-CoA. Propanoyl-CoA + Oxygen <=> Propenoyl-CoA + Hydrogen peroxide (R12356, EC 1.3.3.6). Catalysed by acyl-CoA oxidase: POX1 (KLMA_20263).
Step 2: Propenoyl-CoA => 3-Hydroxypropionyl-CoA. 3-Hydroxypropionyl-CoA <=> Propenoyl-CoA + H2O (R03045, EC 4.2.1.-). Catalysed by multifunctional beta-oxidation protein: FOX2 (KLMA_70426).
Step 3: 3-Hydroxypropionyl-CoA => 3-Hydroxypropanoate. 3-Hydroxypropanoate + CoA <=> 3-Hydroxypropionyl-CoA + H2O (R03158, EC 3.1.2.4). Catalysed by 3-hydroxyisobutyryl-CoA hydrolase: EHD3 (KLMA_40110).
Step 4: 3-Hydroxypropanoate => 3-Oxopropanoate. Reaction R01608. No gene is listed for this step.
Step 5: 3-Oxopropanoate => Acetyl-CoA. Reaction R00705 or R00706. No gene is listed for this step.

[Further reactions]
  Acetoacetyl-CoA <=> Acetyl-CoA. 2 Acetyl-CoA <=> CoA + Acetoacetyl-CoA (R00238, EC 2.3.1.9). Catalysed by acetyl-CoA C-acetyltransferase: ERG10 (KLMA_60383).
  Pyruvate => Oxaloacetate. ATP + Pyruvate + HCO3- <=> ADP + Orthophosphate + Oxaloacetate (R00344, EC 6.4.1.1). Catalysed by pyruvate carboxylase: PYC2 (KLMA_10253).
  Acetate => Acetyl-CoA. ATP + Acetate + CoA <=> AMP + Diphosphate + Acetyl-CoA (R00235, EC 6.2.1.1). Catalysed by acetyl-CoA synthetase: ACS1 (KLMA_30602), ACS2 (KLMA_50533).
  Glycerone => Glycerone phosphate. ATP + Glycerone <=> ADP + Glycerone phosphate (R01011, EC 2.7.1.29). Catalysed by triose/dihydroxyacetone kinase / FAD-AMP lyase (cyclizing): DAK1 (KLMA_50161).
  Oxaloacetate => Phosphoenolpyruvate. ATP + Oxaloacetate <=> ADP + Phosphoenolpyruvate + CO2 (R00341, EC 4.1.1.49). Catalysed by phosphoenolpyruvate carboxykinase (ATP): PCK1 (KLMA_30719).
  O-Acetyl-L-serine + Hydrogen sulfide => L-Cysteine. O-Acetyl-L-serine + Hydrogen sulfide <=> L-Cysteine + Acetate (R00897, EC 2.5.1.47). Catalysed by cysteine synthase: KLMA_40047, cysB (KLMA_50076); O-acetylhomoserine/O-acetylserine sulfhydrylase: MET17 (KLMA_10677).
  D-Ribose 5-phosphate <=> 5-Phospho-alpha-D-ribose 1-diphosphate. ATP + D-Ribose 5-phosphate <=> AMP + 5-Phospho-alpha-D-ribose 1-diphosphate (R01049, EC 2.7.6.1). Catalysed by ribose-phosphate pyrophosphokinase: PRS5 (KLMA_10176), PRS1 (KLMA_40524), PRS3 (KLMA_60320), PRS4 (KLMA_80361).
  2-Methylcitrate => (Z)-But-2-ene-1,2,3-tricarboxylate. 2-Methylcitrate <=> (Z)-But-2-ene-1,2,3-tricarboxylate + H2O (R04424, EC 4.2.1.79). Catalysed by 2-methylcitrate dehydratase: PDH1 (KLMA_70443).
  Pyruvate => Acetyl-CoA. Pyruvate + CoA + NAD+ <=> Acetyl-CoA + CO2 + NADH + H+ (R00209, EC 1.2.1.104). Catalysed by pyruvate dehydrogenase E1 component subunit alpha: PDA1 (KLMA_20172); pyruvate dehydrogenase E1 component subunit beta: PDB1 (KLMA_20278); dihydrolipoyl dehydrogenase: LPD1; pyruvate dehydrogenase E2 component (dihydrolipoyllysine-residue acetyltransferase): LAT1 (KLMA_60529).
  Butanoyl-CoA => Crotonoyl-CoA. Butanoyl-CoA + FAD <=> FADH2 + Crotonoyl-CoA (R01175, EC 1.3.3.6). Catalysed by acyl-CoA oxidase: POX1.
  2-Oxoglutarate => Succinyl-CoA. 2-Oxoglutarate + CoA + NAD+ <=> Succinyl-CoA + CO2 + NADH + H+ (R08549, EC 1.2.1.105). Catalysed by 2-oxoglutarate dehydrogenase E1 component: KGD1; dihydrolipoyl dehydrogenase: LPD1; 2-oxoglutarate dehydrogenase E2 component (dihydrolipoamide succinyltransferase): KGD2.
  alpha-D-Glucose 6-phosphate <=> beta-D-Fructose 6-phosphate (R02740, EC 5.3.1.9). Catalysed by glucose-6-phosphate isomerase: RAG2.
  L-Serine => Ammonia + Pyruvate. L-Serine <=> Pyruvate + Ammonia (R00220, EC 4.3.1.17, 4.3.1.19). Catalysed by threonine dehydratase: ILV1 (KLMA_50297); L-serine/L-threonine ammonia-lyase: CHA1 (KLMA_10018), SDL1 (KLMA_20637).
  D-Gluconic acid => 6-Phospho-D-gluconate. ATP + D-Gluconic acid <=> ADP + 6-Phospho-D-gluconate (R01737, EC 2.7.1.12). Catalysed by gluconokinase: KLMA_60382.
  Formaldehyde => Formate. S-Formylglutathione + H2O <=> Formate + Glutathione (R00527, EC 3.1.2.12). Catalysed by S-formylglutathione hydrolase: KLMA_50082.
  Formaldehyde => Formate. S-(Hydroxymethyl)glutathione + NAD+ <=> S-Formylglutathione + NADH + H+ (R06983, EC 1.1.1.284). Catalysed by S-(hydroxymethyl)glutathione dehydrogenase / alcohol dehydrogenase: SFA1 (KLMA_50315).

[Modules complete in this genome]
  Serine biosynthesis, glycerate-3P => serine (M00020)
  Citrate cycle, first carbon oxidation, oxaloacetate => 2-oxoglutarate (M00010)
  Citrate cycle, second carbon oxidation, 2-oxoglutarate => oxaloacetate (M00011)
  Glyoxylate cycle (M00012)
  Glycolysis, core module involving three-carbon compounds (M00002)
  Pentose phosphate pathway (Pentose phosphate cycle) (M00004)
  PRPP biosynthesis, ribose-5P => PRPP (M00005)
  Pentose phosphate pathway, oxidative phase, glucose-6P => ribulose-5P (M00006)
  Glycolysis (Embden-Meyerhof pathway), glucose => pyruvate (M00001)
  Pentose phosphate pathway, non-oxidative phase, fructose-6P => ribose-5P (M00007)
  Citrate cycle (TCA cycle, Krebs cycle) (M00009)
  Glycine cleavage system (M00621)
  Pyruvate oxidation, pyruvate => acetyl-CoA (M00307)
